AGORA2 Streptococcus agalactiae MRI Z1 215: Beta-alanine metabolism
Organism: Streptococcus agalactiae MRI Z1 215
7 reactions and 11 genes.

reaction | equation | compartment | EC | gene rule | PMID
ABUTD: Aminobutyraldehyde Dehydrogenase | 4-Aminobutanal + Water + Nicotinamide adenine dinucleotide → 4-Aminobutanoate + 2 proton + Nicotinamide adenine dinucleotide - reduced | cytosol | 1.2.1.-, 1.2.1.19, 1.2.1.3 | WP_000323650.1 or (SAG0163_RS113760 or WP_000542448.1) | -
ABUTR: 4-Aminobutyraldehyde:nad[c]+ oxidoreductase | 4-Aminobutanal + Water + Nicotinamide adenine dinucleotide phosphate ⇌ 4-Aminobutanoate + 2 proton + Nicotinamide adenine dinucleotide phosphate - reduced | cytosol | 1.2.1.3 | WP_000323650.1 | -
BACOAAL: beta-Alanyl-CoA cmmonia-lyase | beta-Alanyl-CoA ⇌ proton + Ammonium + acryloyl-CoA(4-) | cytosol | - | WP_000164582.1 or SAG0163_RS120310 | -
BAMHH: beta-Alanyl-N(pai)-methyl-L-histidine hydrolase | Anserine + Water ⇌ 3-Methylhistidine + beta-alanine | cytosol | - | SAG0163_RS111405 | -
CEBALAOR: N-(D-1-carboxyethyl)-beta-alanine:NAD+ oxidoreductase(beta-alanine-forming) | beta-Alanopine + Water + Nicotinamide adenine dinucleotide ⇌ beta-alanine + proton + Nicotinamide adenine dinucleotide - reduced + Pyruvate | cytosol | - | QOR44_RS06445 or SAG0163_RS114760 or WP_000358405.1 | -
NABALAAH: N-Acetyl-beta-alanine amidohydrolase | Water + N-Acetyl-beta-alanine ⇌ Acetate + beta-alanine | cytosol | - | SAG0163_RS118220 or nagA | -
BAMPPALDOX: Beta-Aminopropion Aldehyde:NAD+ Oxidoreductase | beta-Aminopropion aldehyde + Water + Nicotinamide adenine dinucleotide → beta-alanine + 2 proton + Nicotinamide adenine dinucleotide - reduced | cytosol | - | WP_000323650.1 | -

Genes: WP_000323650.1, SAG0163_RS113760, WP_000542448.1, WP_000164582.1, SAG0163_RS120310, SAG0163_RS111405, QOR44_RS06445, SAG0163_RS114760, WP_000358405.1, SAG0163_RS118220, nagA